One subsystem of Ralstonia_solanacearum_GMI1000_SEED_model (cdanielmachado/carveme_paper), a genome-scale metabolic model of Ralstonia pseudosolanacearum GMI1000: 13 reactions and 27 genes.
The model file names no subsystems; reactions are grouped by the subsystem or pathway that their identifiers have in BiGG, VMH, KEGG or MetaCyc, so a group may be only a fragment of its pathway.

1. 2S 3R 3 hydroxybutane 1 2 3 tricarboxylate pyruvate lyase succinate forming, EC 4.1.3.30
   Methylisocitrate <=> Pyruvate + Succinate  (cytosol_0)
   Genes: RS_RS17740 or WP_043876627.1 or RS_RS10050 or WP_043876909.1

2. Malonyl CoA pyruvate carboxytransferase, EC 2.1.3.1
   Pyruvate + Malonyl-CoA <=> Acetyl-CoA + Oxaloacetate  (cytosol_0)
   Genes: RS_RS03410 or WP_011000633.1

3. (S)-2-Methyl-3-oxopropanoyl-CoA:pyruvate carboxyltransferase, EC 2.1.3.1
   Pyruvate + D-methylmalonyl-CoA <=> Oxaloacetate + Propionyl-CoA  (cytosol_0)
   Genes: WP_011000633.1 or RS_RS03410

4. propanoyl CoA oxaloacetate C propanoyltransferase thioester hydrolysing 1 carboxyethyl forming, EC 2.3.3.5, 4.1.3.31
   H2O + Oxaloacetate + Propionyl-CoA => CoA + H+ + 2-Methylcitrate  (cytosol_0)
   Genes: (WP_011003438.1 or RS_RS17735) or RS_RS06835

5. 2-Hydroxybutane-1,2,3-tricarboxylate hydro-lyase, EC 4.2.1.79
   2-Methylcitrate <=> H2O + cis-2-Methylaconitate  (cytosol_0)
   Genes: (WP_011001937.1 or RS_RS10060) or RS_RS17730

6. (2S,3R)-3-Hydroxybutane-1,2,3-tricarboxylate hydro-lyase, EC 4.2.1.99
   Methylisocitrate <=> H2O + cis-2-Methylaconitate  (cytosol_0)
   Genes: RS_RS10065 or RS_RS18745

7. Propanoate:CoA ligase (ADP-forming), EC 6.2.1.13
   ATP + CoA + Propionate <=> ADP + Phosphate + Propionyl-CoA  (cytosol_0)
   Genes: (RS_RS07615 or WP_011001465.1) and (RS_RS09815 or WP_011001889.1 or RS_RS17370 or RS_RS20235)

8. 3 oxopropanoate NADP plus oxidoreductase CoA malonylating, EC 1.2.1.-, 1.2.1.18, 1.2.1.75
   NADP + CoA + 3-Oxopropanoate <=> NADPH + H+ + Malonyl-CoA  (cytosol_0)
   Genes: WP_011001923.1 or RS_RS09985

9. glycerone phosphate phosphate lyase methylglyoxal forming, EC 4.2.3.3
   Glycerone-phosphate => Phosphate + 2-Oxopropanal  (cytosol_0)
   Genes: RS_RS10965 or WP_019718524.1

10. ATP propanoate adenylyltransferase, EC 6.2.1.1, 6.2.1.17
   PPi + Propionyladenylate => ATP + Propionate  (cytosol_0)
   Genes: RS_RS20235 or WP_011001889.1 or RS_RS17370 or RS_RS09815

11. ATP propanoate phosphotransferase, EC 2.7.2.1, 2.7.2.15
   ATP + Propionate <=> ADP + Propionyl phosphate  (cytosol_0)
   Genes: WP_011000408.1

12. Propionyladenylate CoA propionyltransferase, EC 6.2.1.1, 6.2.1.17
   CoA + Propionyladenylate => AMP + H+ + Propionyl-CoA  (cytosol_0)
   Genes: RS_RS09815 or WP_011001889.1 or RS_RS17370 or RS_RS20235

13. (S)-Methylmalonyl-CoA hydrolase, EC 3.1.2.17
   H2O + D-methylmalonyl-CoA <=> CoA + H+ + Methylmalonate  (cytosol_0)
   Genes: RS_RS18125 or RS_RS02365

Genes: RS_RS03410, WP_011000633.1, WP_011003438.1, RS_RS17735, RS_RS06835, RS_RS17740, WP_043876627.1, RS_RS10050, WP_043876909.1, WP_011001923.1, RS_RS09985, RS_RS10965, WP_019718524.1, RS_RS20235, WP_011001889.1, RS_RS17370, RS_RS09815, RS_RS07615, WP_011001465.1, WP_011001937.1, RS_RS10060, RS_RS17730, WP_011000408.1, RS_RS10065, RS_RS18745, RS_RS18125, RS_RS02365

Subsystem: Propanoate metabolism